Pathway: Biosynthesis of cofactors - Pseudomonas bijieensis (part 1 of 2)
KEGG pathway pbz01240
Organism: Pseudomonas bijieensis (Prokaryotes > Bacteria > other Gammaproteobacteria > Pseudomonas)
The steps and any description are KEGG's general ones. This genome's genes are matched to them by orthology.
Class: Pathway map

[Heme biosynthesis, plants and bacteria, glutamate => heme (module M00121, complete in this genome)]
(1) L-Glutamate => L-Glutamyl-tRNA(Glu). tRNA(Glu) + L-Glutamate + ATP <=> L-Glutamyl-tRNA(Glu) + Diphosphate + AMP (R05578, EC 6.1.1.17). Catalysed by glutamyl-tRNA synthetase: GN234_27835.
(2) L-Glutamyl-tRNA(Glu) => (S)-4-Amino-5-oxopentanoate. L-Glutamyl-tRNA(Glu) + NADPH + H+ <=> (S)-4-Amino-5-oxopentanoate + tRNA(Glu) + NADP+ (R04109, EC 1.2.1.70). Catalysed by glutamyl-tRNA reductase: GN234_23185.
(3) (S)-4-Amino-5-oxopentanoate => 5-Aminolevulinate. 5-Aminolevulinate <=> (S)-4-Amino-5-oxopentanoate (R02272, EC 5.4.3.8). Catalysed by glutamate-1-semialdehyde 2,1-aminomutase: hemL (GN234_22185).
(4) 5-Aminolevulinate => Porphobilinogen. 2 5-Aminolevulinate <=> Porphobilinogen + 2 H2O (R00036, EC 4.2.1.24). Catalysed by porphobilinogen synthase: hemB (GN234_07770), hemB (GN234_19455).
(5) Porphobilinogen => Hydroxymethylbilane. 4 Porphobilinogen + H2O <=> Hydroxymethylbilane + 4 Ammonia (R00084, EC 2.5.1.61). Catalysed by hydroxymethylbilane synthase: hemC (GN234_19355).
(6) Hydroxymethylbilane => Uroporphyrinogen III. Hydroxymethylbilane <=> Uroporphyrinogen III + H2O (R03165, EC 4.2.1.75). Catalysed by uroporphyrinogen III methyltransferase / synthase: GN234_19360.
(7) Uroporphyrinogen III => Coproporphyrinogen III. Uroporphyrinogen III <=> Coproporphyrinogen III + 4 CO2 (R03197, EC 4.1.1.37). Catalysed by uroporphyrinogen decarboxylase: hemE (GN234_15960).
(8) Coproporphyrinogen III => Protoporphyrinogen IX. Coproporphyrinogen III + Oxygen <=> Protoporphyrinogen IX + 2 CO2 + 2 H2O (R03220, EC 1.3.3.3). Catalysed by coproporphyrinogen III oxidase: hemF (GN234_18010). Alternatively: Coproporphyrinogen III + 2 S-Adenosyl-L-methionine <=> Protoporphyrinogen IX + 2 CO2 + 2 L-Methionine + 2 5'-Deoxyadenosine (R06895, EC 1.3.98.3). Catalysed by oxygen-independent coproporphyrinogen III oxidase: GN234_01970, hemN (GN234_01975), hemN (GN234_08955).
(9) Protoporphyrinogen IX => Protoporphyrin. Protoporphyrinogen IX + 3 Acceptor <=> Protoporphyrin + 3 Reduced acceptor (R12605, EC 1.3.99.-). Catalysed by protoporphyrinogen IX oxidase: hemJ (GN234_21230).
(10) Protoporphyrin => Heme. Protoporphyrin + Fe2+ <=> Heme + 2 H+ (R00310, EC 4.98.1.1). Catalysed by protoporphyrin/coproporphyrin ferrochelatase: hemH (GN234_23250).

[Cobalamin biosynthesis, cobyrinate a,c-diamide => cobalamin (module M00122, complete in this genome)]
(1) Cob(II)yrinate a,c diamide => Adenosyl cobyrinate a,c diamide. 2 ATP + 2 Cob(II)yrinate a,c diamide + [Reduced NADPH---hemoprotein reductase] <=> 2 Triphosphate + 2 Adenosyl cobyrinate a,c diamide + [Oxidized NADPH---hemoprotein reductase] (R12184, EC 2.5.1.17). Catalysed by cob(I)alamin adenosyltransferase: GN234_24685; cob(I)alamin adenosyltransferase: cobO (GN234_25785).
(2) Adenosyl cobyrinate a,c diamide => Adenosyl cobyrinate hexaamide. Adenosyl cobyrinate a,c diamide + 4 L-Glutamine + 4 ATP + 4 H2O <=> Adenosyl cobyrinate hexaamide + 4 L-Glutamate + 4 Orthophosphate + 4 ADP (R05225, EC 6.3.5.10). Catalysed by adenosylcobyric acid synthase: GN234_25810.
(3) Adenosyl cobyrinate hexaamide => Adenosyl cobinamide. ATP + Adenosyl cobyrinate hexaamide + (R)-1-Aminopropan-2-ol <=> ADP + Orthophosphate + Adenosyl cobinamide (R07302, EC 6.3.1.10). Catalysed by cobalamin biosynthesis protein CobC: GN234_25805; adenosylcobinamide-phosphate synthase: GN234_25800.
(4) Adenosyl cobinamide => Adenosyl cobinamide phosphate. Adenosyl cobinamide + ATP <=> Adenosyl cobinamide phosphate + ADP (R05221, EC 2.7.1.156). Catalysed by adenosylcobinamide kinase / adenosylcobinamide-phosphate guanylyltransferase: cobU (GN234_25815). Alternatively: Adenosyl cobinamide + GTP <=> Adenosyl cobinamide phosphate + GDP (R06558, EC 2.7.1.156). Catalysed by adenosylcobinamide kinase / adenosylcobinamide-phosphate guanylyltransferase: cobU.
- Alternative to steps 3-4: Adenosyl cobyrinate hexaamide => Adenosyl cobinamide phosphate. Adenosyl cobyrinate hexaamide + D-1-Aminopropan-2-ol O-phosphate + ATP <=> Adenosyl cobinamide phosphate + ADP + Orthophosphate (R06529, EC 6.3.1.10). Catalysed by cobalamin biosynthesis protein CobC: GN234_25805; adenosylcobinamide-phosphate synthase: GN234_25800.
(5) Adenosyl cobinamide phosphate => Adenosine-GDP-cobinamide. Adenosyl cobinamide phosphate + GTP <=> Adenosine-GDP-cobinamide + Diphosphate (R05222, EC 2.7.7.62). Catalysed by adenosylcobinamide kinase / adenosylcobinamide-phosphate guanylyltransferase: cobU.
(6) New starting compound: Dimethylbenzimidazole => N1-(5-Phospho-alpha-D-ribosyl)-5,6-dimethylbenzimidazole. Nicotinate D-ribonucleotide + Dimethylbenzimidazole <=> Nicotinate + N1-(5-Phospho-alpha-D-ribosyl)-5,6-dimethylbenzimidazole + H+ (R04148, EC 2.4.2.21). Catalysed by nicotinate-nucleotide--dimethylbenzimidazole phosphoribosyltransferase: cobT (GN234_25820).
(7) N1-(5-Phospho-alpha-D-ribosyl)-5,6-dimethylbenzimidazole => alpha-Ribazole. N1-(5-Phospho-alpha-D-ribosyl)-5,6-dimethylbenzimidazole + H2O <=> alpha-Ribazole + Orthophosphate (R04594, EC 3.1.3.73). Catalysed by alpha-ribazole phosphatase: GN234_25825.
(8) Adenosine-GDP-cobinamide + alpha-Ribazole => Cobamide coenzyme. Cobamide coenzyme + GMP <=> Adenosine-GDP-cobinamide + alpha-Ribazole (R05223, EC 2.7.8.26). Catalysed by adenosylcobinamide-GDP ribazoletransferase: GN234_25830.

[Pimeloyl-ACP biosynthesis, BioC-BioH pathway, malonyl-ACP => pimeloyl-ACP (module M00572, complete in this genome)]
(1) Malonyl-[acyl-carrier protein] => Malonyl-[acp] methyl ester. S-Adenosyl-L-methionine + Malonyl-[acyl-carrier protein] <=> S-Adenosyl-L-homocysteine + Malonyl-[acp] methyl ester (R09543, EC 2.1.1.197). Catalysed by malonyl-CoA O-methyltransferase: bioC (GN234_20895).
(2) Malonyl-[acp] methyl ester => 3-Ketoglutaryl-[acp] methyl ester. Malonyl-[acp] methyl ester + Malonyl-[acyl-carrier protein] <=> 3-Ketoglutaryl-[acp] methyl ester + CO2 + Acyl-carrier protein (R10115, EC 2.3.1.179, 2.3.1.41). Catalysed by 3-oxoacyl-[acyl-carrier-protein] synthase I: GN234_03220, GN234_15840, fabB (GN234_26455); 3-oxoacyl-[acyl-carrier-protein] synthase II: fabF (GN234_03865), GN234_15855, fabF (GN234_26885).
(3) 3-Ketoglutaryl-[acp] methyl ester => 3-Hydroxyglutaryl-[acp] methyl ester. 3-Ketoglutaryl-[acp] methyl ester + NADPH + H+ <=> 3-Hydroxyglutaryl-[acp] methyl ester + NADP+ (R10116, EC 1.1.1.100). Catalysed by 3-oxoacyl-[acyl-carrier protein] reductase: GN234_01045, GN234_03255, GN234_04610, GN234_06870, GN234_06875, GN234_14760, fabG (GN234_15850), GN234_16795, fabG (GN234_26875), GN234_27330.
(4) 3-Hydroxyglutaryl-[acp] methyl ester => Enoylglutaryl-[acp] methyl ester. 3-Hydroxyglutaryl-[acp] methyl ester <=> Enoylglutaryl-[acp] methyl ester + H2O (R10117, EC 4.2.1.59). Catalysed by 3-hydroxyacyl-[acyl-carrier-protein] dehydratase: fabZ (GN234_12560).
(5) Enoylglutaryl-[acp] methyl ester => Glutaryl-[acp] methyl ester. Enoylglutaryl-[acp] methyl ester + NADPH + H+ <=> Glutaryl-[acp] methyl ester + NADP+ (R10118, EC 1.3.1.10). Catalysed by enoyl-[acyl-carrier protein] reductase I: GN234_05625.
(6) Glutaryl-[acp] methyl ester => 3-Ketopimeloyl-[acp] methyl ester. Glutaryl-[acp] methyl ester + Malonyl-[acyl-carrier protein] <=> 3-Ketopimeloyl-[acp] methyl ester + CO2 + Acyl-carrier protein (R10119, EC 2.3.1.179, 2.3.1.41). Catalysed by 3-oxoacyl-[acyl-carrier-protein] synthase I: GN234_03220, GN234_15840, fabB; 3-oxoacyl-[acyl-carrier-protein] synthase II: fabF, GN234_15855.
(7) 3-Ketopimeloyl-[acp] methyl ester => 3-Hydroxypimeloyl-[acp] methyl ester. 3-Ketopimeloyl-[acp] methyl ester + NADPH + H+ <=> 3-Hydroxypimeloyl-[acp] methyl ester + NADP+ (R10120, EC 1.1.1.100). Catalysed by 3-oxoacyl-[acyl-carrier protein] reductase: GN234_01045, GN234_03255, GN234_04610, GN234_06870, GN234_06875, GN234_14760, fabG, GN234_16795, GN234_27330.
(8) 3-Hydroxypimeloyl-[acp] methyl ester => Enoylpimeloyl-[acp] methyl ester. 3-Hydroxypimeloyl-[acp] methyl ester <=> Enoylpimeloyl-[acp] methyl ester + H2O (R10121, EC 4.2.1.59). Catalysed by 3-hydroxyacyl-[acyl-carrier-protein] dehydratase: fabZ.
(9) Enoylpimeloyl-[acp] methyl ester => Pimeloyl-[acyl-carrier protein] methyl ester. Enoylpimeloyl-[acp] methyl ester + NADPH + H+ <=> Pimeloyl-[acyl-carrier protein] methyl ester + NADP+ (R10122, EC 1.3.1.10). Catalysed by enoyl-[acyl-carrier protein] reductase I: GN234_05625.
(10) Pimeloyl-[acyl-carrier protein] methyl ester => Pimeloyl-[acyl-carrier protein]. Pimeloyl-[acyl-carrier protein] methyl ester + H2O <=> Pimeloyl-[acyl-carrier protein] + Methanol (R09725, EC 3.1.1.85). Catalysed by pimeloyl-[acyl-carrier protein] methyl ester esterase: GN234_20890.

[Riboflavin biosynthesis, plants and bacteria, GTP => riboflavin/FMN/FAD (module M00125, complete in this genome)]
(1) GTP => 2,5-Diamino-6-(5-phospho-D-ribosylamino)pyrimidin-4(3H)-one. GTP + 4 H2O <=> Formate + 2,5-Diamino-6-(5-phospho-D-ribosylamino)pyrimidin-4(3H)-one + 2 Orthophosphate (R00425, EC 3.5.4.25). Catalysed by GTP cyclohydrolase II: ribA (GN234_21720); 3,4-dihydroxy 2-butanone 4-phosphate synthase / GTP cyclohydrolase II: GN234_04385, ribB (GN234_21690).
(2) 2,5-Diamino-6-(5-phospho-D-ribosylamino)pyrimidin-4(3H)-one => 5-Amino-6-(5'-phosphoribosylamino)uracil. 2,5-Diamino-6-(5-phospho-D-ribosylamino)pyrimidin-4(3H)-one + H2O <=> 5-Amino-6-(5'-phosphoribosylamino)uracil + Ammonia (R03459, EC 3.5.4.26). Catalysed by diaminohydroxyphosphoribosylaminopyrimidine deaminase / 5-amino-6-(5-phosphoribosylamino)uracil reductase: ribD (GN234_21680).
(3) 5-Amino-6-(5'-phosphoribosylamino)uracil => 5-Amino-6-(5'-phospho-D-ribitylamino)uracil. 5-Amino-6-(5'-phospho-D-ribitylamino)uracil + NADP+ <=> 5-Amino-6-(5'-phosphoribosylamino)uracil + NADPH + H+ (R03458, EC 1.1.1.193). Catalysed by diaminohydroxyphosphoribosylaminopyrimidine deaminase / 5-amino-6-(5-phosphoribosylamino)uracil reductase: ribD.
(4) 5-Amino-6-(5'-phospho-D-ribitylamino)uracil => 5-Amino-6-(1-D-ribitylamino)uracil. 5-Amino-6-(5'-phospho-D-ribitylamino)uracil + H2O <=> 5-Amino-6-(1-D-ribitylamino)uracil + Orthophosphate (R07280, EC 3.1.3.104). Catalysed by FMN hydrolase / 5-amino-6-(5-phospho-D-ribitylamino)uracil phosphatase: GN234_19280.
(5) New starting compound: D-Ribulose 5-phosphate => L-3,4-Dihydroxybutan-2-one 4-phosphate. D-Ribulose 5-phosphate <=> L-3,4-Dihydroxybutan-2-one 4-phosphate + Formate (R07281, EC 4.1.99.12). Catalysed by 3,4-dihydroxy 2-butanone 4-phosphate synthase / GTP cyclohydrolase II: GN234_04385, ribB.
(6) 5-Amino-6-(1-D-ribitylamino)uracil + L-3,4-Dihydroxybutan-2-one 4-phosphate => 6,7-Dimethyl-8-(D-ribityl)lumazine. 5-Amino-6-(1-D-ribitylamino)uracil + L-3,4-Dihydroxybutan-2-one 4-phosphate <=> 6,7-Dimethyl-8-(D-ribityl)lumazine + 2 H2O + Orthophosphate (R04457, EC 2.5.1.78). Catalysed by 6,7-dimethyl-8-ribityllumazine synthase: ribE (GN234_21695), GN234_25405.
(7) 6,7-Dimethyl-8-(D-ribityl)lumazine => Riboflavin. 2 6,7-Dimethyl-8-(D-ribityl)lumazine <=> Riboflavin + 5-Amino-6-(1-D-ribitylamino)uracil (R00066, EC 2.5.1.9). Catalysed by riboflavin synthase: GN234_21685.
(8) Riboflavin => FMN. ATP + Riboflavin <=> ADP + FMN (R00549, EC 2.7.1.26). Catalysed by riboflavin kinase / FMN adenylyltransferase: ribF (GN234_22610).
(9) FMN => FAD. ATP + FMN <=> Diphosphate + FAD (R00161, EC 2.7.7.2). Catalysed by riboflavin kinase / FMN adenylyltransferase: ribF.

[Ubiquinone biosynthesis, prokaryotes, chorismate (+ polyprenyl-PP) => ubiquinol (module M00117, complete in this genome)]
(1) Chorismate <=> 4-Hydroxybenzoate. 4-Hydroxybenzoate + Pyruvate <=> Chorismate (R01302, EC 4.1.3.40). Catalysed by chorismate lyase: GN234_17550.
(2) 4-Hydroxybenzoate + all-trans-Polyprenyl diphosphate => 4-Hydroxy-3-polyprenylbenzoate. all-trans-Polyprenyl diphosphate + 4-Hydroxybenzoate <=> 4-Hydroxy-3-polyprenylbenzoate + Diphosphate (R05000, EC 2.5.1.39). Catalysed by 4-hydroxybenzoate polyprenyltransferase: ubiA (GN234_17555).
(3) 4-Hydroxy-3-polyprenylbenzoate => 2-Polyprenylphenol. 2-Polyprenylphenol + CO2 <=> 4-Hydroxy-3-polyprenylbenzoate (R04985, EC 4.1.1.98). Catalysed by 4-hydroxy-3-polyprenylbenzoate decarboxylase: ubiD (GN234_19505); flavin prenyltransferase: GN234_21995.
(4) 2-Polyprenylphenol => 2-Polyprenyl-6-hydroxyphenol. 2-Polyprenylphenol + NADPH + H+ + Oxygen <=> 2-Polyprenyl-6-hydroxyphenol + NADP+ + H2O (R08768, EC 1.14.13.240). Catalysed by 2-polyprenylphenol 6-hydroxylase: GN234_19590.
(5) 2-Polyprenyl-6-hydroxyphenol => 2-Polyprenyl-6-methoxyphenol. 2-Polyprenyl-6-hydroxyphenol + S-Adenosyl-L-methionine <=> 2-Polyprenyl-6-methoxyphenol + S-Adenosyl-L-homocysteine (R08769, EC 2.1.1.222). Catalysed by 2-polyprenyl-6-hydroxyphenyl methylase / 3-demethylubiquinone-9 3-methyltransferase: ubiG (GN234_09995).
(6) 2-Polyprenyl-6-methoxyphenol => 2-Methoxy-6-all-trans-polyprenyl-1,4-benzoquinol. 2-Polyprenyl-6-methoxyphenol + Oxygen <=> 2-Methoxy-6-all-trans-polyprenyl-1,4-benzoquinol + H2O (R12658, EC 1.14.13.-). Catalysed by 2-octaprenyl-6-methoxyphenol hydroxylase: ubiH (GN234_19585).
(7) 2-Methoxy-6-all-trans-polyprenyl-1,4-benzoquinol => 5-Methoxy-2-methyl-3-(all-trans-polyprenyl)benzene-1,4-diol. S-Adenosyl-L-methionine + 2-Methoxy-6-all-trans-polyprenyl-1,4-benzoquinol <=> S-Adenosyl-L-homocysteine + 5-Methoxy-2-methyl-3-(all-trans-polyprenyl)benzene-1,4-diol (R09737, EC 2.1.1.201). Catalysed by demethylmenaquinone methyltransferase / 2-methoxy-6-polyprenyl-1,4-benzoquinol methylase: ubiE (GN234_16100).
(8) 5-Methoxy-2-methyl-3-(all-trans-polyprenyl)benzene-1,4-diol => 3-Demethylubiquinol. 5-Methoxy-2-methyl-3-(all-trans-polyprenyl)benzene-1,4-diol + Reduced acceptor + Oxygen <=> 3-Demethylubiquinol + Acceptor + H2O (R12067, EC 1.14.99.60). Catalysed by 3-demethoxyubiquinol 3-hydroxylase: coq7 (GN234_21205).
(9) 3-Demethylubiquinol => Ubiquinol. S-Adenosyl-L-methionine + 3-Demethylubiquinol <=> S-Adenosyl-L-homocysteine + Ubiquinol (R12657, EC 2.1.1.64). Catalysed by 2-polyprenyl-6-hydroxyphenyl methylase / 3-demethylubiquinone-9 3-methyltransferase: ubiG.

[Siroheme biosynthesis, glutamyl-tRNA => siroheme (module M00846, complete in this genome)]
(1) L-Glutamyl-tRNA(Glu) => (S)-4-Amino-5-oxopentanoate. Reaction R04109 (GN234_23185), as in step 2 of module M00121.
(2) (S)-4-Amino-5-oxopentanoate => 5-Aminolevulinate. Reaction R02272 (hemL), as in step 3 of module M00121.
(3) 5-Aminolevulinate => Porphobilinogen. Reaction R00036 (hemB), as in step 4 of module M00121.
(4) Porphobilinogen => Hydroxymethylbilane. Reaction R00084 (hemC), as in step 5 of module M00121.
(5) Hydroxymethylbilane => Uroporphyrinogen III. Reaction R03165 (GN234_19360), as in step 6 of module M00121.
(6) Uroporphyrinogen III => Precorrin 2. 2 S-Adenosyl-L-methionine + Uroporphyrinogen III <=> 2 S-Adenosyl-L-homocysteine + Precorrin 2 (R03194, EC 2.1.1.107). Catalysed by uroporphyrin-III C-methyltransferase / precorrin-2 dehydrogenase / sirohydrochlorin ferrochelatase: cobA (GN234_29175); uroporphyrin-III C-methyltransferase: cobA (GN234_05000), cobA (GN234_09275); uroporphyrinogen III methyltransferase / synthase: GN234_19360.
(7) Precorrin 2 => Sirohydrochlorin. Precorrin 2 + NAD+ <=> Sirohydrochlorin + NADH + H+ (R03947, EC 1.3.1.76). Catalysed by uroporphyrin-III C-methyltransferase / precorrin-2 dehydrogenase / sirohydrochlorin ferrochelatase: cobA.
(8) Sirohydrochlorin => Siroheme. Siroheme + 2 H+ <=> Fe2+ + Sirohydrochlorin (R02864, EC 4.99.1.4). Catalysed by uroporphyrin-III C-methyltransferase / precorrin-2 dehydrogenase / sirohydrochlorin ferrochelatase: cobA.

[Ubiquinone biosynthesis, O2-independent, prokaryotes, chorismate (+ polyprenyl-PP) => ubiquinol (module M00989, complete in this genome)]
(1) Chorismate <=> 4-Hydroxybenzoate. Reaction R01302 (GN234_17550), as in step 1 of module M00117.
(2) 4-Hydroxybenzoate + all-trans-Polyprenyl diphosphate => 4-Hydroxy-3-polyprenylbenzoate. Reaction R05000 (ubiA), as in step 2 of module M00117.
(3) 4-Hydroxy-3-polyprenylbenzoate => 2-Polyprenylphenol. Reaction R04985 (ubiD, GN234_21995), as in step 3 of module M00117.
(4) 2-Polyprenylphenol => 2-Polyprenyl-6-hydroxyphenol. 2-Polyprenylphenol + Prephenate + Acceptor <=> 2-Polyprenyl-6-hydroxyphenol + Phenylpyruvate + CO2 + Reduced acceptor (R13439, EC 1.97.1.15). Catalysed by 2-(all-trans-polyprenyl)phenol 6-hydroxylase (prephenate) UbiU: GN234_04875; 2-(all-trans-polyprenyl)phenol 6-hydroxylase (prephenate) UbiV: GN234_04870.
(5) 2-Polyprenyl-6-hydroxyphenol => 2-Polyprenyl-6-methoxyphenol. Reaction R08769 (ubiG), as in step 5 of module M00117.
(6) 2-Polyprenyl-6-methoxyphenol => 2-Methoxy-6-all-trans-polyprenyl-1,4-benzoquinol. 2-Polyprenyl-6-methoxyphenol + Prephenate + Acceptor <=> 2-Methoxy-6-all-trans-polyprenyl-1,4-benzoquinol + Phenylpyruvate + CO2 + Reduced acceptor (R13440, EC 1.97.1.15). Catalysed by 2-(all-trans-polyprenyl)phenol 6-hydroxylase (prephenate) UbiU: GN234_04875; 2-(all-trans-polyprenyl)phenol 6-hydroxylase (prephenate) UbiV: GN234_04870.
(7) 2-Methoxy-6-all-trans-polyprenyl-1,4-benzoquinol => 5-Methoxy-2-methyl-3-(all-trans-polyprenyl)benzene-1,4-diol. Reaction R09737 (ubiE), as in step 7 of module M00117.
(8) 5-Methoxy-2-methyl-3-(all-trans-polyprenyl)benzene-1,4-diol => 3-Demethylubiquinol. 5-Methoxy-2-methyl-3-(all-trans-polyprenyl)benzene-1,4-diol + Prephenate + Acceptor <=> 3-Demethylubiquinol + Phenylpyruvate + CO2 + Reduced acceptor (R13441, EC 1.97.1.15). Catalysed by 2-(all-trans-polyprenyl)phenol 6-hydroxylase (prephenate) UbiU: GN234_04875; 2-(all-trans-polyprenyl)phenol 6-hydroxylase (prephenate) UbiV: GN234_04870.
(9) 3-Demethylubiquinol => Ubiquinol. Reaction R12657 (ubiG), as in step 9 of module M00117.

[Tetrahydrofolate biosynthesis, GTP => THF (module M00126, complete in this genome)]
(1) GTP => Formamidopyrimidine nucleoside triphosphate. GTP + H2O <=> Formamidopyrimidine nucleoside triphosphate (R00428, EC 3.5.4.16). Catalysed by GTP cyclohydrolase IA: folE (GN234_23435), folE (GN234_26185); GTP cyclohydrolase IB: GN234_18635.
(2) Formamidopyrimidine nucleoside triphosphate => 2,5-Diaminopyrimidine nucleoside triphosphate. Formamidopyrimidine nucleoside triphosphate + H2O <=> 2,5-Diaminopyrimidine nucleoside triphosphate + Formate (R05046, EC 3.5.4.16). Catalysed by GTP cyclohydrolase IA: folE; GTP cyclohydrolase IB: GN234_18635.
(3) 2,5-Diaminopyrimidine nucleoside triphosphate <=> 2,5-Diamino-6-(5'-triphosphoryl-3',4'-trihydroxy-2'-oxopentyl)-amino-4-oxopyrimidine (R05048, EC 3.5.4.16). Catalysed by GTP cyclohydrolase IA: folE; GTP cyclohydrolase IB: GN234_18635.
(4) 2,5-Diamino-6-(5'-triphosphoryl-3',4'-trihydroxy-2'-oxopentyl)-amino-4-oxopyrimidine => 7,8-Dihydroneopterin 3'-triphosphate. 7,8-Dihydroneopterin 3'-triphosphate + H2O <=> 2,5-Diamino-6-(5'-triphosphoryl-3',4'-trihydroxy-2'-oxopentyl)-amino-4-oxopyrimidine (R04639, EC 3.5.4.16). Catalysed by GTP cyclohydrolase IA: folE; GTP cyclohydrolase IB: GN234_18635.
(5) 7,8-Dihydroneopterin 3'-triphosphate => Dihydroneopterin phosphate. Reaction R04638. No gene is listed for this step.
(6) Dihydroneopterin phosphate => 7,8-Dihydroneopterin. Reaction R04621. No gene is listed for this step.
- Alternative to steps 5-6: 7,8-Dihydroneopterin 3'-triphosphate => 7,8-Dihydroneopterin. 7,8-Dihydroneopterin 3'-triphosphate + 3 H2O <=> 7,8-Dihydroneopterin + 3 Orthophosphate (R04620, EC 3.1.3.1). Catalysed by alkaline phosphatase D: GN234_15645.
(7) 7,8-Dihydroneopterin => 6-(Hydroxymethyl)-7,8-dihydropterin. 7,8-Dihydroneopterin <=> Glycolaldehyde + 6-(Hydroxymethyl)-7,8-dihydropterin (R03504, EC 4.1.2.25). Catalysed by 7,8-dihydroneopterin aldolase/epimerase/oxygenase: folB (GN234_21035).
(8) 6-(Hydroxymethyl)-7,8-dihydropterin => 6-Hydroxymethyl-7,8-dihydropterin diphosphate. ATP + 6-(Hydroxymethyl)-7,8-dihydropterin <=> AMP + 6-Hydroxymethyl-7,8-dihydropterin diphosphate (R03503, EC 2.7.6.3). Catalysed by 2-amino-4-hydroxy-6-hydroxymethyldihydropteridine diphosphokinase: folK (GN234_21040), folK (GN234_22840).
(9) From the product of step 7: 6-(Hydroxymethyl)-7,8-dihydropterin => Dihydropteroate. 6-(Hydroxymethyl)-7,8-dihydropterin + 4-Aminobenzoate <=> Dihydropteroate + H2O (R03066, EC 2.5.1.15). Catalysed by dihydropteroate synthase: folP (GN234_14030).
(10) From the product of step 8: 6-Hydroxymethyl-7,8-dihydropterin diphosphate => Dihydropteroate. 6-Hydroxymethyl-7,8-dihydropterin diphosphate + 4-Aminobenzoate <=> Diphosphate + Dihydropteroate (R03067, EC 2.5.1.15). Catalysed by dihydropteroate synthase: folP.
(11) Dihydropteroate => Dihydrofolate. ATP + Dihydropteroate + L-Glutamate <=> ADP + Orthophosphate + Dihydrofolate (R02237, EC 6.3.2.12, 6.3.2.17). Catalysed by dihydrofolate synthase / folylpolyglutamate synthase: folC (GN234_27945).
(12) Dihydrofolate <=> Tetrahydrofolate. Tetrahydrofolate + NAD+ <=> Dihydrofolate + NADH + H+ (R00936, EC 1.5.1.3). Catalysed by dihydrofolate reductase: GN234_19975. Alternatively: Tetrahydrofolate + NADP+ <=> Dihydrofolate + NADPH + H+ (R00939, EC 1.5.1.3). Catalysed by dihydrofolate reductase: GN234_19975.

[Pyridoxal phosphate biosynthesis, erythrose-4P => pyridoxal-P (module M00124, complete in this genome)]
(1) D-Erythrose 4-phosphate <=> 4-Phospho-D-erythronate. D-Erythrose 4-phosphate + NAD+ + H2O <=> 4-Phospho-D-erythronate + NADH + H+ (R01825, EC 1.2.1.72). Catalysed by D-erythrose 4-phosphate dehydrogenase: epd (GN234_20455).
(2) 4-Phospho-D-erythronate <=> 2-Oxo-3-hydroxy-4-phosphobutanoate. 4-Phospho-D-erythronate + NAD+ <=> 2-Oxo-3-hydroxy-4-phosphobutanoate + NADH + H+ (R04210, EC 1.1.1.290). Catalysed by erythronate-4-phosphate dehydrogenase: pdxB (GN234_08840).
(3) 2-Oxo-3-hydroxy-4-phosphobutanoate <=> O-Phospho-4-hydroxy-L-threonine. O-Phospho-4-hydroxy-L-threonine + 2-Oxoglutarate <=> 2-Oxo-3-hydroxy-4-phosphobutanoate + L-Glutamate (R05085, EC 2.6.1.52). Catalysed by phosphoserine aminotransferase: serC (GN234_09975).
(4) O-Phospho-4-hydroxy-L-threonine => 2-Amino-3-oxo-4-phosphonooxybutyrate. O-Phospho-4-hydroxy-L-threonine + NAD+ <=> 2-Amino-3-oxo-4-phosphonooxybutyrate + NADH + H+ (R05681, EC 1.1.1.262). Catalysed by 4-hydroxythreonine-4-phosphate dehydrogenase: pdxA (GN234_21085).
(5) 2-Amino-3-oxo-4-phosphonooxybutyrate => 3-Amino-2-oxopropyl phosphate. 2-Amino-3-oxo-4-phosphonooxybutyrate <=> 3-Amino-2-oxopropyl phosphate + CO2 (R07406, EC 1.1.1.262). Catalysed by 4-hydroxythreonine-4-phosphate dehydrogenase: pdxA.
(6) 3-Amino-2-oxopropyl phosphate => Pyridoxine phosphate. 3-Amino-2-oxopropyl phosphate + 1-Deoxy-D-xylulose 5-phosphate <=> Pyridoxine phosphate + Orthophosphate + 2 H2O (R05838, EC 2.6.99.2). Catalysed by pyridoxine 5-phosphate synthase: pdxJ (GN234_24215).
(7) Pyridoxine phosphate => Pyridoxal phosphate. Pyridoxine phosphate + Oxygen <=> Hydrogen peroxide + Pyridoxal phosphate (R00278, EC 1.4.3.5). Catalysed by pyridoxamine 5'-phosphate oxidase: pdxH (GN234_04890), pdxH (GN234_12045).

[Pyrimidine ribonucleotide biosynthesis, UMP => UDP/UTP,CDP/CTP (module M00052, complete in this genome)]
(1) UMP <=> UDP. ATP + UMP <=> ADP + UDP (R00158, EC 2.7.4.22). Catalysed by uridylate kinase: pyrH (GN234_12605).
(2) UDP <=> UTP. ATP + UDP <=> ADP + UTP (R00156, EC 2.7.4.6). Catalysed by nucleoside-diphosphate kinase: ndk (GN234_13170).
(3) UTP => CTP. ATP + UTP + Ammonia <=> ADP + Orthophosphate + CTP (R00571, EC 6.3.4.2). Catalysed by CTP synthase: GN234_12525. Alternatively: ATP + UTP + L-Glutamine + H2O <=> ADP + Orthophosphate + CTP + L-Glutamate (R00573, EC 6.3.4.2). Catalysed by CTP synthase: GN234_12525.
(4) CTP <=> CDP. ATP + CDP <=> ADP + CTP (R00570, EC 2.7.4.6). Catalysed by nucleoside-diphosphate kinase: ndk.

[NAD biosynthesis, aspartate => quinolinate => NAD (module M00115, complete in this genome)]
(1) L-Aspartate => Iminoaspartate. L-Aspartate + Oxygen <=> Iminoaspartate + Hydrogen peroxide (R00481, EC 1.4.3.16). Catalysed by L-aspartate oxidase: nadB (GN234_11170).
(2) Iminoaspartate => Quinolinate. Quinolinate + 2 H2O + Orthophosphate <=> Iminoaspartate + Glycerone phosphate (R04292, EC 2.5.1.72). Catalysed by quinolinate synthase: nadA (GN234_24850).
(3) Quinolinate => Nicotinate D-ribonucleotide. Nicotinate D-ribonucleotide + Diphosphate + CO2 <=> Quinolinate + 5-Phospho-alpha-D-ribose 1-diphosphate (R03348, EC 2.4.2.19). Catalysed by nicotinate-nucleotide pyrophosphorylase (carboxylating): GN234_13925.
(4) Nicotinate D-ribonucleotide => Deamino-NAD+. ATP + Nicotinate D-ribonucleotide <=> Diphosphate + Deamino-NAD+ (R03005, EC 2.7.7.18). Catalysed by nicotinate-nucleotide adenylyltransferase: GN234_18465, nadD (GN234_22050).
(5) Deamino-NAD+ => NAD+. ATP + Deamino-NAD+ + Ammonia <=> AMP + Diphosphate + NAD+ (R00189, EC 6.3.1.5). Catalysed by NAD+ synthase: nadE (GN234_15205), nadE (GN234_18480).

[Coenzyme A biosynthesis, pantothenate => CoA (module M00120, complete in this genome)]
(1) Pantothenate => D-4'-Phosphopantothenate. ATP + Pantothenate <=> ADP + D-4'-Phosphopantothenate (R03018, EC 2.7.1.33). Catalysed by type III pantothenate kinase: GN234_21290.
(2) D-4'-Phosphopantothenate => (R)-4'-Phosphopantothenoyl-L-cysteine. CTP + D-4'-Phosphopantothenate + L-Cysteine <=> CMP + Diphosphate + (R)-4'-Phosphopantothenoyl-L-cysteine (R04231, EC 6.3.2.5). Catalysed by phosphopantothenoylcysteine decarboxylase / phosphopantothenate---cysteine ligase: coaBC (GN234_19085).
(3) (R)-4'-Phosphopantothenoyl-L-cysteine => Pantetheine 4'-phosphate. (R)-4'-Phosphopantothenoyl-L-cysteine <=> Pantetheine 4'-phosphate + CO2 (R03269, EC 4.1.1.36). Catalysed by phosphopantothenoylcysteine decarboxylase / phosphopantothenate---cysteine ligase: coaBC.
(4) Pantetheine 4'-phosphate => Dephospho-CoA. ATP + Pantetheine 4'-phosphate <=> Diphosphate + Dephospho-CoA (R03035, EC 2.7.7.3). Catalysed by pantetheine-phosphate adenylyltransferase: coaD (GN234_20025).
(5) Dephospho-CoA => CoA. ATP + Dephospho-CoA <=> ADP + CoA (R00130, EC 2.7.1.24). Catalysed by dephospho-CoA kinase: GN234_22775.

[Biotin biosynthesis, pimeloyl-ACP/CoA => biotin (module M00123, complete in this genome)]
(1) Pimeloyl-[acyl-carrier protein] => 8-Amino-7-oxononanoate. Pimeloyl-[acyl-carrier protein] + L-Alanine <=> 8-Amino-7-oxononanoate + Acyl-carrier protein + CO2 (R10124, EC 2.3.1.47). Catalysed by 8-amino-7-oxononanoate synthase: bioF (GN234_20885).
(2) New starting compound: Pimeloyl-CoA => 8-Amino-7-oxononanoate. Pimeloyl-CoA + L-Alanine <=> 8-Amino-7-oxononanoate + CoA + CO2 (R03210, EC 2.3.1.47). Catalysed by 8-amino-7-oxononanoate synthase: bioF.
